VYCS01-draft (chinnyy/Gapseq_sponge_MAGs): UDP-N-acetyl-D-galactosamine biosynthesis III
Organism: an organism or community that the file does not name
6 reactions and 2 genes.

1. D-glucose-6-phosphate aldose-ketose-isomerase, EC 5.3.1.9
   D-glucose-6-phosphate ⇌ D-fructose-6-phosphate  (cytosol)
   Genes: contig_1_394421_393117

2. L-glutamine:D-fructose-6-phosphate isomerase (deaminating), EC 2.6.1.16, 5.3.1.19
   L-Glutamine + D-fructose-6-phosphate ⇌ L-Glutamate + D-Glucosamine phosphate  (cytosol)
   Genes: contig_1_267604_269355

3. L-glutamine:D-fructose-6-phosphate isomerase (deaminating), EC 2.6.1.16, 5.3.1.19
   L-Glutamine + 6-O-phosphonato-beta-D-fructofuranose ⇌ L-Glutamate + D-Glucosamine phosphate  (cytosol)
   Genes: contig_1_267604_269355

4. beta-D-Glucose 6-phosphate ketol-isomerase, EC 5.3.1.9
   beta-D-Glucose 6-phosphate ⇌ D-fructose-6-phosphate  (cytosol)
   Genes: contig_1_394421_393117

5. alpha-D-Glucose 6-phosphate ketol-isomerase, EC 5.3.1.9
   D-glucose-6-phosphate ⇌ beta-D-Glucose 6-phosphate  (cytosol)
   Genes: contig_1_394421_393117

6. alpha-D-Glucose 6-phosphate ketol-isomerase, EC 5.3.1.9
   6-O-phosphonato-alpha-D-glucopyranose ⇌ 6-O-phosphonato-beta-D-fructofuranose  (cytosol)
   Genes: contig_1_394421_393117